Cardiolipin Biosynthesis CL(8:0/13:0/a-17:0/20:0) (SMP0228708)

Organism: Homo sapiens
Category: Metabolite Pathway / Metabolic

Summary
Cardiolipin (CL) is an important component of the inner mitochondrial membrane where it constitutes about 20% of the total lipid composition. It is essential for the optimal function of numerous enzymes that are involved in mitochondrial energy metabolism (Wikipedia). Cardiolipin biosynthesis occurs mainly in the mitochondria, but there also exists an alternative synthesis route for CDP-diacylglycerol that takes place in the endoplasmic reticulum. This second route may supplement this pathway. All membrane-localized enzymes are coloured dark green in the image. First, dihydroxyacetone phosphate (or glycerone phosphate) from glycolysis is used by the cytosolic enzyme glycerol-3-phosphate dehydrogenase [NAD(+)] to synthesize sn-glycerol 3-phosphate. Second, the mitochondrial outer membrane enzyme glycerol-3-phosphate acyltransferase esterifies an acyl-group to the sn-1 position of sn-glycerol 3-phosphate to form 1-acyl-sn-glycerol 3-phosphate (lysophosphatidic acid or LPA). Third, the enzyme 1-acyl-sn-glycerol-3-phosphate acyltransferase converts LPA into phosphatidic acid (PA or 1,2-diacyl-sn-glycerol 3-phosphate) by esterifying an acyl-group to the sn-2 position of the glycerol backbone. PA is then transferred to the inner mitochondrial membrane to continue cardiolipin synthesis. Fourth, magnesium-dependent phosphatidate cytidylyltransferase catalyzes the conversion of PA into CDP-diacylglycerol. Fifth, CDP-diacylglycerol--glycerol-3-phosphate 3-phosphatidyltransferase synthesizes phosphatidylglycerophosphate (PGP). Sixth, phosphatidylglycerophosphatase and protein-tyrosine phosphatase dephosphorylates PGP to form phosphatidylglycerol (PG). Last, cardiolipin synthase catalyzes the synthesis of cardiolipin by transferring a phosphatidyl group from a second CDP-diacylglycerol to PG. It requires a divalent metal cation cofactor.

Proteins
Glycerol-3-phosphate dehydrogenase [NAD(+)], cytoplasmic (GPD1, P21695); 1-Acyl-sn-glycerol-3-phosphate acyltransferase epsilon (AGPAT5, Q9NUQ2); Phosphatidate cytidylyltransferase 2 (CDS2, O95674); CDP-diacylglycerol--glycerol-3-phosphate 3-phosphatidyltransferase, mitochondrial (PGS1, Q32NB8); Phosphatidylglycerophosphatase and protein-tyrosine phosphatase 1 (PTPMT1, Q8WUK0); Cardiolipin synthase (CRLS1, Q9UJA2); Glycerol-3-phosphate acyltransferase

Genes in the diagram
GPAM

Metabolites
Coenzyme A; Cytidine monophosphate; Cytidine triphosphate; Dihydroxyacetone phosphate; Glycerol 3-phosphate; Hydrogen Ion; LysoPA(8:0/0:0); NAD; NADH; Octanoyl-CoA; PA(8:0/13:0); PG(16:0/16:0); Phosphate; Pyrophosphate; Tridecanoyl-CoA; Water

Reactions among these elements
1. Dihydroxyacetone phosphate + NADH => Glycerol 3-phosphate + NAD; catalyst: Glycerol-3-phosphate dehydrogenase [NAD(+)], cytoplasmic (GPD1)
2. Octanoyl-CoA + Glycerol 3-phosphate => Coenzyme A + LysoPA(8:0/0:0); catalyst: Glycerol-3-phosphate acyltransferase (GPAM)
3. LysoPA(8:0/0:0) + Tridecanoyl-CoA => Coenzyme A + PA(8:0/13:0); catalyst: 1-Acyl-sn-glycerol-3-phosphate acyltransferase epsilon

References
PMID 16678169, PMID 21173190, PMID 22409430, PMID 18238778, PMID 24549054, PMID 7772607, PMID 14702039, PMID 17974005